Reactions with no subsystem in Paracoccus denitrificans (part 2 of 3)
Subsystem of Paracoccus_MinimalMedia_sMMO (Riemer1818/cattlelyst_models_2021), a genome-scale metabolic model of Paracoccus denitrificans. It holds 374 reactions and 330 genes.

118. ATP:guanidinoethyyl-methyl-phosphate phosphotransferase, EC 2.7.3.7
   ATP + Guanidinoethyl methyl phosphate <=> ADP + H+ + N'-Phosphoguanidinoethyl methyl phosphate  (cytosol_0)
   Genes: fig|266.10.peg.3878 or fig|266.10.peg.3154

119. Sulfate adenyltransferase
   H2O + ATP + GTP + Sulfate <=> Phosphate + PPi + GDP + H+ + APS  (cytosol_0)
   Genes: fig|266.10.peg.3549 and fig|266.10.peg.3548

120. AMP sulfite thioredoxin disulfide oxidoreductaseadenosine 5 phosphosulfate forming, EC 1.8.4.10
   APS + trdrd => AMP + H+ + Sulfite + trdox  (cytosol_0)
   Genes: fig|266.10.peg.4202 and unknown gene

121. O-Succinylbenzoyl-CoA 1,4-dihydroxy-2-naphthoate-lyase, EC 4.1.3.36
   Succinylbenzoyl-CoA => CoA + 1-4-Dihydroxy-2-naphthoate  (cytosol_0)
   Genes: fig|266.10.peg.3197

122. ATP:D-ribose-5-phosphate 1-phosphotransferase, EC 2.7.1.18
   ATP + H+ + ribose-5-phosphate <=> ADP + Ribose 1,5-bisphosphate  (cytosol_0)
   Genes: fig|266.10.peg.1605

123. Lysophospholipase L1 (2-acylglycerophosphoethanolamine, n-C16:1) (periplasm), EC 3.1.1.5
   H2O + 1-Acyl-sn-glycero-3-phosphoethanolamine hexadec-9-enoyl <=> H+ + Glycerophosphoethanolamine + hexadecenoate  (cytosol_0)
   Genes: fig|266.10.peg.1517

124. Lysophospholipase L2 (2-acylglycerophosphoethanolamine, n-C12:0), EC 3.1.1.5
   H2O + 2-Acyl-sn-glycero-3-phosphoethanolamine dodecanoyl <=> H+ + Glycerophosphoethanolamine + ddca  (cytosol_0)
   Genes: fig|266.10.peg.1517

125. Lysophospholipase L1 (2-acylglycerophosphoethanolamine, n-C18:1) (periplasm), EC 3.1.1.5
   H2O + L-2-Lysophosphatidylethanolamine <=> H+ + Glycerophosphoethanolamine + octadecenoate  (cytosol_0)
   Genes: fig|266.10.peg.1517

126. Lysophospholipase L2 (2-acylglycerophosphoethanolamine, n-C16:0), EC 3.1.1.5
   H2O + 2-Acyl-sn-glycero-3-phosphoethanolamine (n-C16:0) <=> H+ + Palmitate + Glycerophosphoethanolamine  (cytosol_0)
   Genes: fig|266.10.peg.1517

127. Lysophospholipase L1 (2-acylglycerophosphotidate, n-C16:0) (periplasm), EC 3.1.1.5
   H2O + 1-hexadecanoyl-sn-glycerol 3-phosphate <=> 2 H+ + Glycerol-3-phosphate + Palmitate  (cytosol_0)
   Genes: fig|266.10.peg.1517

128. isopentadecanoyl-CDPdiacylglycerol:sn-glycerol-3-phosphate 3-phosphatidyltransferase, EC 2.7.8.5
   Glycerol-3-phosphate + CDP-1,2-diisopentadecanoylglycerol <=> CMP + Diisopentadecanoylphosphatidylglycerophosphate  (cytosol_0)
   Genes: fig|266.10.peg.5122

129. isopentadecanoyl-Phosphatidylglycerophosphate phosphohydrolase, EC 3.1.3.27
   H2O + Diisopentadecanoylphosphatidylglycerophosphate => Phosphate + H+ + Diisopentadecanoylphosphatidylglycerol  (cytosol_0)
   Genes: fig|266.10.peg.2860

130. Lysophospholipase L2 (2-acylglycerophosphotidate, n-C12:0), EC 3.1.1.5
   H2O + 2-dodecanoyl-sn-glycerol 3-phosphate <=> 2 H+ + Glycerol-3-phosphate + ddca  (cytosol_0)
   Genes: fig|266.10.peg.1517

131. Lysophospholipase L1 (2-acylglycerophosphotidate, n-C12:0) (periplasm), EC 3.1.1.5
   H2O + 1-dodecanoyl-sn-glycerol 3-phosphate <=> H+ + Glycerol-3-phosphate + ddca  (cytosol_0)
   Genes: fig|266.10.peg.1517

132. Lysophospholipase L2 (2-acylglycerophosphotidate, n-C18:1), EC 3.1.1.5
   H2O + 2-octadec-11-enoyl-sn-glycerol 3-phosphate <=> 2 H+ + Glycerol-3-phosphate + octadecenoate  (cytosol_0)
   Genes: fig|266.10.peg.1517

133. Lysophospholipase L1 (2-acylglycerophosphotidate, n-C18:1) (periplasm), EC 3.1.1.5
   H2O + 1-octadec-11-enoyl-sn-glycerol 3-phosphate <=> 2 H+ + Glycerol-3-phosphate + octadecenoate  (cytosol_0)
   Genes: fig|266.10.peg.1517

134. anteisopentadecanoyl-CDPdiacylglycerol:sn-glycerol-3-phosphate 3-phosphatidyltransferase, EC 2.7.8.5
   Glycerol-3-phosphate + CDP-1,2-dianteisopentadecanoylglycerol <=> CMP + Dianteisopentadecanoylphosphatidylglycerophosphate  (cytosol_0)
   Genes: fig|266.10.peg.5122

135. anteisopentadecanoyl-Phosphatidylglycerophosphate phosphohydrolase, EC 3.1.3.27
   H2O + Dianteisopentadecanoylphosphatidylglycerophosphate => Phosphate + H+ + Dianteisopentadecanoylphosphatidylglycerol  (cytosol_0)
   Genes: fig|266.10.peg.2860

136. Phosphatidylglycerol synthase (n-C16:0), EC 2.7.8.5
   Glycerol-3-phosphate + CDP-1,2-dihexadecanoylglycerol <=> CMP + Phosphatidylglycerophosphate dihexadecanoyl  (cytosol_0)
   Genes: fig|266.10.peg.5122

137. phosphatidylglycerol phosphate phosphatase (n-C16:0), EC 3.1.3.27
   H2O + Phosphatidylglycerophosphate dihexadecanoyl => Phosphate + H+ + Phosphatidylglycerol dihexadecanoyl  (cytosol_0)
   Genes: fig|266.10.peg.2860

138. Phosphatidylglycerol synthase (n-C18:1), EC 2.7.8.5
   Glycerol-3-phosphate + CDP-1,2-dioctadec-11-enoylglycerol <=> CMP + Phosphatidylglycerophosphate dioctadec-11-enoyl  (cytosol_0)
   Genes: fig|266.10.peg.5122

139. phosphatidylglycerol phosphate phosphatase (n-C18:1), EC 3.1.3.27
   H2O + Phosphatidylglycerophosphate dioctadec-11-enoyl => Phosphate + H+ + Phosphatidylglycerol dioctadec-11-enoyl  (cytosol_0)
   Genes: fig|266.10.peg.2860

140. Lysophospholipase L2 (2-acylglycerophosphotidate, n-C18:0), EC 3.1.1.5
   H2O + 2-octadecanoyl-sn-glycerol 3-phosphate <=> 2 H+ + Glycerol-3-phosphate + ocdca  (cytosol_0)
   Genes: fig|266.10.peg.1517

141. Lysophospholipase L1 (2-acylglycerophosphotidate, n-C18:0) (periplasm), EC 3.1.1.5
   H2O + 1-octadecanoyl-sn-glycerol 3-phosphate <=> H+ + Glycerol-3-phosphate + ocdca  (cytosol_0)
   Genes: fig|266.10.peg.1517

142. isohexadecanoyl-CDPdiacylglycerol:sn-glycerol-3-phosphate 3-phosphatidyltransferase, EC 2.7.8.5
   Glycerol-3-phosphate + CDP-1,2-diisohexadecanoylglycerol <=> CMP + Diisohexadecanoylphosphatidylglycerophosphate  (cytosol_0)
   Genes: fig|266.10.peg.5122

143. isohexadecanoyl-Phosphatidylglycerophosphate phosphohydrolase, EC 3.1.3.27
   H2O + Diisohexadecanoylphosphatidylglycerophosphate => Phosphate + H+ + Diisohexadecanoylphosphatidylglycerol  (cytosol_0)
   Genes: fig|266.10.peg.2860

144. Lysophospholipase L2 (2-acylglycerophosphotidate, n-C16:1), EC 3.1.1.5
   H2O + 2-hexadec-9-enoyl-sn-glycerol 3-phosphate <=> 2 H+ + Glycerol-3-phosphate + hexadecenoate  (cytosol_0)
   Genes: fig|266.10.peg.1517

145. glycerol-3-phosphate dehydrogenase (menaquinone-8), EC 1.1.99.5
   Glycerol-3-phosphate + Menaquinone 8 => Glycerone-phosphate + Menaquinol 8  (cytosol_0)
   Genes: fig|266.10.peg.3547

146. Glycerone phosphate phosphohydrolase (alkaline optimum), EC 3.1.3.1, 3.1.3.2
   H2O + Glycerone-phosphate => Phosphate + Glycerone  (cytosol_0)
   Genes: fig|266.10.peg.632

147. fumarate reductase, EC 1.3.99.1
   Fumarate + Menaquinol 8 <=> Succinate + Menaquinone 8  (cytosol_0)
   Genes: fig|266.10.peg.4111 or unknown genes and fig|266.10.peg.4110 and unknown genes and (fig|266.10.peg.5208 or fig|266.10.peg.4109)) or ((fig|266.10.peg.5209 or fig|266.10.peg.4114) and fig|266.10.peg.4111)

148. fumarate reductase, EC 1.3.99.1
   Fumarate + 2-Demethylmenaquinol 8 <=> Succinate + 2-Demethylmenaquinone 8  (cytosol_0)
   Genes: fig|266.10.peg.4111 or unknown genes and fig|266.10.peg.4110 and (fig|266.10.peg.4109 or fig|266.10.peg.5208) and unknown gene) or (fig|266.10.peg.4111 and (fig|266.10.peg.4114 or fig|266.10.peg.5209))

149. Glycolate oxidase
   Glycolate + 2-Demethylmenaquinone 8 => Glyoxalate + 2-Demethylmenaquinol 8  (cytosol_0)
   Genes: fig|266.10.peg.3551 and fig|266.10.peg.3552 and fig|266.10.peg.3550

150. aldehyde dehydrogenase (glyoxylate, NAD)
   H2O + NAD + Glyoxalate <=> NADH + 2 H+ + Oxalate  (cytosol_0)
   Genes: fig|266.10.peg.3341 or fig|266.10.peg.5146 or fig|266.10.peg.2948 or fig|266.10.peg.3490 or fig|266.10.peg.3311 or fig|266.10.peg.157 or fig|266.10.peg.4902 or fig|266.10.peg.3242 or fig|266.10.peg.3106 or fig|266.10.peg.1162 or fig|266.10.peg.1645 or fig|266.10.peg.1969 or fig|266.10.peg.4766 or fig|266.10.peg.4578

151. Glycolate oxidase
   Glycolate + Ubiquinone-8 <=> Glyoxalate + Ubiquinol-8  (cytosol_0)
   Genes: fig|266.10.peg.3551 and fig|266.10.peg.3550 and fig|266.10.peg.3552

152. S-adenosylmethione:2-demethylmenaquinone methyltransferase
   2-Demethylmenaquinone 8 + S-Adenosyl-L-methionine => H+ + Menaquinone 8 + S-Adenosyl-homocysteine  (cytosol_0)
   Genes: unknown gene

153. S-Adenosyl-L-methionine:calmodulin-L-lysine N6-methyltransferase, EC 2.1.1.60
   S-Adenosyl-L-methionine + Calmodulin L-lysine <=> S-Adenosyl-homocysteine + H+ + Calmodulin N6-methyl-L-lysine  (cytosol_0)
   Genes: fig|266.10.peg.2291

154. S-adenosylmethione:2-demthylmenaquinone methyltransferase (menaquinone 7)
   H+ + S-Adenosyl-homocysteine + Menaquinone 7 => 2dmmq7 + S-Adenosyl-L-methionine  (cytosol_0)
   Genes: unknown gene

155. Biotin synthase, EC 2.8.1.6
   S-Adenosyl-L-methionine + S + Dethiobiotin => L-Methionine + H+ + BIOT + 5'-Deoxyadenosine  (cytosol_0)
   Genes: fig|266.10.peg.1807 or fig|266.10.peg.3759

156. Biotin sulfoxide reductase
   NADH + H+ + d-biotin d-sulfoxide <=> H2O + NAD + BIOT  (cytosol_0)
   Genes: fig|266.10.peg.3477

157. Methyltransferase, EC 2.1.1.-
   S-Adenosyl-L-methionine + Tetrahydropteroyltri-L-glutamate => S-Adenosyl-homocysteine + H+ + 5-Methyltetrahydropteroyltri-L-glutamate  (cytosol_0)
   Genes: fig|266.10.peg.1885

158. 1 4 dihydroxy 2 naphthoate octaprenyltransferase
   NADH + PPi + 2dmmq7 + H+ + CO2 => NAD + all-trans-Heptaprenyl diphosphate + 1-4-Dihydroxy-2-naphthoate  (cytosol_0)
   Genes: unknown gene

159. rxn12008, EC 2.5.1.-
   Isopentenyldiphosphate + all-trans-Heptaprenyl diphosphate => PPi + H+ + Farnesylfarnesylgeraniol  (cytosol_0)
   Genes: unknown gene

160. L-Lactate dehydrogenase (menaquinone), EC 1.1.2.3
   L-Lactate + Menaquinone 8 => Pyruvate + Menaquinol 8  (cytosol_0)
   Genes: fig|266.10.peg.702 or fig|266.10.peg.685 or fig|266.10.peg.4847 or fig|266.10.peg.1044

161. 2-Acetolactate pyruvate-lyase (carboxylating), EC 2.2.1.6
   TPP + ALCTT <=> Pyruvate + 2-Hydroxyethyl-ThPP  (cytosol_0)
   Genes: (fig|266.10.peg.4944 and fig|266.10.peg.4943) or fig|266.10.peg.2836

162. (S)-2-Aceto-2-hydroxybutanoate pyruvate-lyase (carboxylating), EC 2.2.1.6
   2-Oxobutyrate + 2-Hydroxyethyl-ThPP <=> TPP + 2-Aceto-2-hydroxybutanoate  (cytosol_0)
   Genes: (fig|266.10.peg.4943 and fig|266.10.peg.4944) or fig|266.10.peg.2836

163. Glycolate oxidase
   Glycolate + Menaquinone 8 => Glyoxalate + Menaquinol 8  (cytosol_0)
   Genes: fig|266.10.peg.3550 and fig|266.10.peg.3552 and fig|266.10.peg.3551

164. Phosphatidylglycerol synthase (n-C18:0), EC 2.7.8.5
   Glycerol-3-phosphate + CDP-1,2-dioctadecanoylglycerol <=> CMP + Phosphatidylglycerophosphate dioctadecanoyl  (cytosol_0)
   Genes: fig|266.10.peg.5122

165. phosphatidylglycerol phosphate phosphatase (n-C18:0), EC 3.1.3.27
   H2O + Phosphatidylglycerophosphate dioctadecanoyl => Phosphate + H+ + Phosphatidylglycerol dioctadecanoyl  (cytosol_0)
   Genes: fig|266.10.peg.2860

166. stearoyl-cardiolipin synthase
   2 Phosphatidylglycerol dioctadecanoyl => Glycerol + Stearoylcardiolipin (B. subtilis)  (cytosol_0)
   Genes: unknown gene

167. Lysophospholipase L2 (2-acylglycerophosphotidate, n-C16:0), EC 3.1.1.5
   H2O + 2-hexadecanoyl-sn-glycerol 3-phosphate <=> 2 H+ + Glycerol-3-phosphate + Palmitate  (cytosol_0)
   Genes: fig|266.10.peg.1517

168. Phosphatidylglycerol synthase (n-C14:1), EC 2.7.8.5
   Glycerol-3-phosphate + CDP-1,2-ditetradec-7-enoylglycerol <=> CMP + Phosphatidylglycerophosphate ditetradec-7-enoyl  (cytosol_0)
   Genes: fig|266.10.peg.5122

169. phosphatidylglycerol phosphate phosphatase (n-C14:1), EC 3.1.3.27
   H2O + Phosphatidylglycerophosphate ditetradec-7-enoyl => Phosphate + H+ + Phosphatidylglycerol ditetradec-7-enoyl  (cytosol_0)
   Genes: fig|266.10.peg.2860

170. Lysophospholipase L2 (2-acylglycerophosphotidate, n-C14:0), EC 3.1.1.5
   H2O + 2-tetradecanoyl-sn-glycerol 3-phosphate <=> 2 H+ + Glycerol-3-phosphate + Myristic acid  (cytosol_0)
   Genes: fig|266.10.peg.1517

171. Phosphatidylglycerol synthase (n-C14:0), EC 2.7.8.5
   Glycerol-3-phosphate + CDP-1,2-ditetradecanoylglycerol <=> CMP + Phosphatidylglycerophosphate ditetradecanoyl  (cytosol_0)
   Genes: fig|266.10.peg.5122

172. phosphatidylglycerol phosphate phosphatase (n-C14:0), EC 3.1.3.27
   H2O + Phosphatidylglycerophosphate ditetradecanoyl => Phosphate + H+ + Phosphatidylglycerol ditetradecanoyl  (cytosol_0)
   Genes: fig|266.10.peg.2860

173. Lysophospholipase L1 (2-acylglycerophosphotidate, n-C16:1) (periplasm), EC 3.1.1.5
   H2O + 1-hexadec-9-enoyl-sn-glycerol 3-phosphate <=> 2 H+ + Glycerol-3-phosphate + hexadecenoate  (cytosol_0)
   Genes: fig|266.10.peg.1517

174. isotetradecanoyl-CDPdiacylglycerol:sn-glycerol-3-phosphate 3-phosphatidyltransferase, EC 2.7.8.5
   Glycerol-3-phosphate + CDP-1,2-diisotetradecanoylglycerol <=> CMP + Diisotetradecanoylphosphatidylglycerophosphate  (cytosol_0)
   Genes: fig|266.10.peg.5122

175. isotetradecanoyl-Phosphatidylglycerophosphate phosphohydrolase, EC 3.1.3.27
   H2O + Diisotetradecanoylphosphatidylglycerophosphate => Phosphate + H+ + Diisotetradecanoylphosphatidylglycerol  (cytosol_0)
   Genes: fig|266.10.peg.2860

176. Lysophospholipase L1 (2-acylglycerophosphotidate, n-C14:0) (periplasm), EC 3.1.1.5
   H2O + 1-tetradecanoyl-sn-glycerol 3-phosphate <=> H+ + Glycerol-3-phosphate + Myristic acid  (cytosol_0)
   Genes: fig|266.10.peg.1517

177. Phosphatidylglycerol synthase (n-C12:0), EC 2.7.8.5
   Glycerol-3-phosphate + CDP-1,2-didodecanoylglycerol <=> CMP + Phosphatidylglycerophosphate didodecanoyl  (cytosol_0)
   Genes: fig|266.10.peg.5122

178. phosphatidylglycerol phosphate phosphatase (n-C14:0), EC 3.1.3.27
   H2O + Phosphatidylglycerophosphate didodecanoyl => Phosphate + H+ + Phosphatidylglycerol didodecanoyl  (cytosol_0)
   Genes: fig|266.10.peg.2860

179. Phosphatidylglycerol synthase (n-C16:1), EC 2.7.8.5
   Glycerol-3-phosphate + CDP-1,2-dihexadec-9-enoylglycerol <=> CMP + Phosphatidylglycerophosphate dihexadec-9-enoyl  (cytosol_0)
   Genes: fig|266.10.peg.5122

180. phosphatidylglycerol phosphate phosphatase (n-C16:1), EC 3.1.3.27
   H2O + Phosphatidylglycerophosphate dihexadec-9-enoyl => Phosphate + H+ + Phosphatidylglycerol dihexadec-9-enoyl  (cytosol_0)
   Genes: fig|266.10.peg.2860

181. Lysophospholipase L2 (2-acylglycerophosphoethanolamine, n-C14:0), EC 3.1.1.5
   H2O + 2-Acyl-sn-glycero-3-phosphoethanolamine tetradecanoyl <=> H+ + Glycerophosphoethanolamine + Myristic acid  (cytosol_0)
   Genes: fig|266.10.peg.1517

182. Lysophospholipase L2 (2-acylglycerophosphoethanolamine, n-C18:1), EC 3.1.1.5
   H2O + 2-Acyl-sn-glycero-3-phosphoethanolamine octadec-11-enoyl <=> H+ + Glycerophosphoethanolamine + octadecenoate  (cytosol_0)
   Genes: fig|266.10.peg.1517

183. Lysophospholipase L2 (2-acylglycerophosphoethanolamine, n-C18:0), EC 3.1.1.5
   H2O + 2-Acyl-sn-glycero-3-phosphoethanolamine (n-C18:0) <=> H+ + Glycerophosphoethanolamine + ocdca  (cytosol_0)
   Genes: fig|266.10.peg.1517

184. Lysophospholipase L1 (2-acylglycerophosphoethanolamine, n-C14:0) (periplasm), EC 3.1.1.5
   H2O + 1-Acyl-sn-glycero-3-phosphoethanolamine tetradecanoyl <=> H+ + Glycerophosphoethanolamine + Myristic acid  (cytosol_0)
   Genes: fig|266.10.peg.1517

185. Lysophospholipase L1 (2-acylglycerophosphoethanolamine, n-C12:0) (periplasm), EC 3.1.1.5
   H2O + 1-Acyl-sn-glycero-3-phosphoethanolamine dodecanoyl <=> H+ + Glycerophosphoethanolamine + ddca  (cytosol_0)
   Genes: fig|266.10.peg.1517

186. Lysophospholipase L1 (2-acylglycerophosphoethanolamine, n-C16:0) (periplasm), EC 3.1.1.5
   H2O + 1-Acyl-sn-glycero-3-phosphoethanolamine hexadecanoyl <=> H+ + Palmitate + Glycerophosphoethanolamine  (cytosol_0)
   Genes: fig|266.10.peg.1517

187. Lysophospholipase L1 (2-acylglycerophosphoglycerol, n-C16:0) (periplasm), EC 3.1.1.5
   H2O + 1-Acyl-sn-glycero-3-phosphoglycerol hexadecanoyl <=> H+ + Palmitate + Glycerophosphoglycerol  (cytosol_0)
   Genes: fig|266.10.peg.1517

188. Lysophospholipase L2 (2-acylglycerophosphoglycerol, n-C16:0), EC 3.1.1.5
   H2O + 2-Acyl-sn-glycero-3-phosphoglycerol hexadecanoyl <=> H+ + Palmitate + Glycerophosphoglycerol  (cytosol_0)
   Genes: fig|266.10.peg.1517

189. Glycerophosphodiester phosphodiesterase (Glycerophosphoglycerol), EC 3.1.4.46
   H2O + Glycerophosphoglycerol => H+ + Glycerol-3-phosphate + Glycerol  (cytosol_0)
   Genes: fig|266.10.peg.2497 or fig|266.10.peg.4764

190. Lysophospholipase L1 (2-acylglycerophosphoglycerol, n-C16:1) (periplasm), EC 3.1.1.5
   H2O + 1-Acyl-sn-glycero-3-phosphoglycerol hexadec-9-enoyl <=> H+ + Glycerophosphoglycerol + hexadecenoate  (cytosol_0)
   Genes: fig|266.10.peg.1517

191. Lysophospholipase L2 (2-acylglycerophosphoglycerol, n-C12:0), EC 3.1.1.5
   H2O + 2-Acyl-sn-glycero-3-phosphoglycerol dodecanoyl <=> H+ + ddca + Glycerophosphoglycerol  (cytosol_0)
   Genes: fig|266.10.peg.1517

192. Lysophospholipase L1 (2-acylglycerophosphoglycerol, n-C12:0) (periplasm), EC 3.1.1.5
   H2O + 1-Acyl-sn-glycero-3-phosphoglycerol dodecanoyl <=> H+ + ddca + Glycerophosphoglycerol  (cytosol_0)
   Genes: fig|266.10.peg.1517

193. Lysophospholipase L1 (2-acylglycerophosphoglycerol, n-C18:0) (periplasm), EC 3.1.1.5
   H2O + 1-Acyl-sn-glycero-3-phosphoglycerol octadecanoyl <=> H+ + ocdca + Glycerophosphoglycerol  (cytosol_0)
   Genes: fig|266.10.peg.1517

194. Lysophospholipase L2 (2-acylglycerophosphoglycerol, n-C18:0), EC 3.1.1.5
   H2O + 2-Acyl-sn-glycero-3-phosphoglycerol octadecanoyl <=> H+ + ocdca + Glycerophosphoglycerol  (cytosol_0)
   Genes: fig|266.10.peg.1517

195. Phospholipase A2 (phosphatidate, n-C18:0) (periplasm), EC 3.1.1.4
   2 H+ + 1-octadecanoyl-sn-glycerol 3-phosphate + ocdca => 1,2-dioctadecanoyl-sn-glycerol 3-phosphate + H2O  (cytosol_0)
   Genes: unknown gene

196. CDP-diacylglycerol synthetase (n-C18:0), EC 2.7.7.41
   CTP + 1,2-dioctadecanoyl-sn-glycerol 3-phosphate <=> PPi + H+ + CDP-1,2-dioctadecanoylglycerol  (cytosol_0)
   Genes: fig|266.10.peg.2071 or fig|266.10.peg.3778

197. Phosphatidylserine syntase (n-C18:0), EC 2.7.8.8
   L-Serine + CDP-1,2-dioctadecanoylglycerol => CMP + 2 H+ + phosphatidylserine dioctadecanoyl  (cytosol_0)
   Genes: fig|266.10.peg.4829

198. Phosphatidylserine decarboxylase (n-C18:0), EC 4.1.1.65
   2 H+ + phosphatidylserine dioctadecanoyl <=> CO2 + phosphatidylethanolamine dioctadecanoyl  (cytosol_0)
   Genes: fig|266.10.peg.4828

199. Lysophospholipase L1 (2-acylglycerophosphoglycerol, n-C14:1) (periplasm), EC 3.1.1.5
   H2O + 1-Acyl-sn-glycero-3-phosphoglycerol tetradec-7-enoyl <=> H+ + Glycerophosphoglycerol + tetradecenoate  (cytosol_0)
   Genes: fig|266.10.peg.1517

200. Lysophospholipase L2 (2-acylglycerophosphoglycerol, n-C14:0), EC 3.1.1.5
   H2O + 2-Acyl-sn-glycero-3-phosphoglycerol tetradecanoyl <=> H+ + Glycerophosphoglycerol + Myristic acid  (cytosol_0)
   Genes: fig|266.10.peg.1517

201. Lysophospholipase L2 (2-acylglycerophosphoglycerol, n-C18:1), EC 3.1.1.5
   H2O + 2-Acyl-sn-glycero-3-phosphoglycerol octadec-11-enoyl <=> H+ + Glycerophosphoglycerol + octadecenoate  (cytosol_0)
   Genes: fig|266.10.peg.1517

202. Lysophospholipase L1 (2-acylglycerophosphoglycerol, n-C14:0) (periplasm), EC 3.1.1.5
   H2O + 1-Acyl-sn-glycero-3-phosphoglycerol tetradecanoyl <=> H+ + Glycerophosphoglycerol + Myristic acid  (cytosol_0)
   Genes: fig|266.10.peg.1517

203. Lysophospholipase L1 (2-acylglycerophosphoglycerol, n-C18:1) (periplasm), EC 3.1.1.5
   H2O + 1-Acyl-sn-glycero-3-phosphoglycerol octadec-11-enoyl <=> H+ + Glycerophosphoglycerol + octadecenoate  (cytosol_0)
   Genes: fig|266.10.peg.1517

204. Lysophospholipase L2 (2-acylglycerophosphoglycerol, n-C16:1), EC 3.1.1.5
   H2O + 2-Acyl-sn-glycero-3-phosphoglycerol hexadec-9-enoyl <=> H+ + Glycerophosphoglycerol + hexadecenoate  (cytosol_0)
   Genes: fig|266.10.peg.1517

205. fatty-acid--CoA ligase (hexadecenoate), peroxisomal
   ATP + CoA + hexadecenoate => PPi + AMP + Hexadecenoyl-CoA  (cytosol_0)
   Genes: fig|266.10.peg.2644 or fig|266.10.peg.4012 or fig|266.10.peg.4696 or fig|266.10.peg.4579 or fig|266.10.peg.2720 or fig|266.10.peg.3240 or fig|266.10.peg.4628 or fig|266.10.peg.4075 or fig|266.10.peg.3144

206. Lysophospholipase L2 (2-acylglycerophosphoethanolamine, n-C16:1), EC 3.1.1.5
   H2O + 2-Acyl-sn-glycero-3-phosphoethanolamine hexadec-9-enoyl <=> H+ + Glycerophosphoethanolamine + hexadecenoate  (cytosol_0)
   Genes: fig|266.10.peg.1517

207. Lysophospholipase L1 (2-acylglycerophosphoethanolamine, n-C14:1) (periplasm), EC 3.1.1.5
   H2O + 1-Acyl-sn-glycero-3-phosphoethanolamine tetradec-7-enoyl <=> H+ + Glycerophosphoethanolamine + tetradecenoate  (cytosol_0)
   Genes: fig|266.10.peg.1517

208. fatty-acid--CoA ligase (octadecenoate)
   ATP + CoA + octadecenoate => PPi + AMP + Octadecenoyl-CoA  (cytosol_0)
   Genes: fig|266.10.peg.2720 or fig|266.10.peg.2644 or fig|266.10.peg.4579 or fig|266.10.peg.4012 or fig|266.10.peg.4696 or fig|266.10.peg.4075 or fig|266.10.peg.3144 or fig|266.10.peg.4628 or fig|266.10.peg.3240

209. N-Acyl-D-glucosamine 6-phosphate 2-epimerase, EC 5.1.3.9
   N-Acyl-D-mannosamine 6-phosphate <=> N-Acyl-D-glucosamine 6-phosphate  (cytosol_0)
   Genes: fig|266.10.peg.1010

210. N-Acyl-D-glucosamine 2-epimerase, EC 5.1.3.8
   N-Acyl-D-glucosamine <=> N-Acyl-D-mannosamine  (cytosol_0)
   Genes: fig|266.10.peg.4228

211. succinate dehyrdogenase
   FADH2 + Ubiquinone-8 => FAD + H+ + Ubiquinol-8  (cytosol_0)
   Genes: ((fig|266.10.peg.4114 or fig|266.10.peg.5209) and fig|266.10.peg.4111) or fig|266.10.peg.5208 or fig|266.10.peg.4109 or fig|266.10.peg.4110

212. isohexadecanoyl-phosphatidate cytidylyltransferase, EC 2.7.7.41
   CTP + 1,2-diisohexadecanoyl-sn-glycerol 3-phosphate <=> PPi + H+ + CDP-1,2-diisohexadecanoylglycerol  (cytosol_0)
   Genes: fig|266.10.peg.2071 or fig|266.10.peg.3778

213. isohexadecanoyl-CDPdiacylglycerol-serine O-phosphatidyltransferase, EC 2.7.8.8
   L-Serine + CDP-1,2-diisohexadecanoylglycerol => CMP + 2 H+ + Diisohexadecanoylphosphatidylserine  (cytosol_0)
   Genes: fig|266.10.peg.4829

214. isohexadecanoyl-phosphatidylserine decarboxylase, EC 4.1.1.65
   2 H+ + Diisohexadecanoylphosphatidylserine <=> CO2 + Diisohexadecanoylphosphatidylethanolamine  (cytosol_0)
   Genes: fig|266.10.peg.4828

215. rxn03463, EC 2.4.99.8
   CMP-N-acetylneuraminate + GT1a <=> CMP + H+ + GQ1  (cytosol_0)
   Genes: fig|266.10.peg.1348

216. ATP:nucleoside-phosphate phosphotransferase, EC 2.7.4.4
   ATP + Nucleoside phosphate <=> ADP + NDP  (cytosol_0)
   Genes: fig|266.10.peg.2007

217. L-Serine hydro-lyase (adding homocysteine), EC 4.2.1.22
   L-Serine + Homocysteine <=> H2O + Cystathionine  (cytosol_0)
   Genes: fig|266.10.peg.1931 or fig|266.10.peg.1931

218. Formate:dihydrofolate ligase (ADP-forming), EC 6.3.4.17
   ATP + Formate + Dihydrofolate <=> ADP + Phosphate + 10-Formyldihydrofolate  (cytosol_0)
   Genes: fig|266.10.peg.927

219. CDP-diacylglycerol synthetase (n-C14:1), EC 2.7.7.41
   CTP + 1,2-ditetradec-7-enoyl-sn-glycerol 3-phosphate <=> PPi + H+ + CDP-1,2-ditetradec-7-enoylglycerol  (cytosol_0)
   Genes: fig|266.10.peg.3778 or fig|266.10.peg.2071

220. Phosphatidylserine syntase (n-C14:1), EC 2.7.8.8
   L-Serine + CDP-1,2-ditetradec-7-enoylglycerol => CMP + 2 H+ + phosphatidylserine ditetradec-7-enoyl  (cytosol_0)
   Genes: fig|266.10.peg.4829

221. Phosphatidylserine decarboxylase (n-C14:1), EC 4.1.1.65
   2 H+ + phosphatidylserine ditetradec-7-enoyl <=> CO2 + phosphatidylethanolamine ditetradec-7-enoyl  (cytosol_0)
   Genes: fig|266.10.peg.4828

222. NADH:4-nitroquinoline-N-oxide oxidoreductase, EC 1.7.1.9
   2 NADH + 2 H+ + 4-Nitroquinoline 1-oxide <=> H2O + 2 NAD + 4-Hydroxyaminoquinoline N-oxide  (cytosol_0)
   Genes: fig|266.10.peg.3467

223. NADPH:4-nitroquinoline-N-oxide oxidoreductase, EC 1.7.1.9
   2 NADPH + 2 H+ + 4-Nitroquinoline 1-oxide <=> H2O + 2 NADP + 4-Hydroxyaminoquinoline N-oxide  (cytosol_0)
   Genes: fig|266.10.peg.3467

224. rxn03185, EC 2.4.99.8
   CMP-N-acetylneuraminate + GD1a <=> CMP + H+ + GT1b  (cytosol_0)
   Genes: fig|266.10.peg.1348

225. rxn02687, EC 1.1.1.379, 1.2.1.-
   NAD + (R)-Mandelate <=> NADH + H+ + Benzoylformate  (cytosol_0)
   Genes: fig|266.10.peg.2539

226. reduced riboflavin NAD plus oxidoreductase, EC 1.5.1.30, 1.5.1.41
   NADH + 2 H+ + Riboflavin <=> NAD + Reduced riboflavin  (cytosol_0)
   Genes: fig|266.10.peg.102 or fig|266.10.peg.3275 or fig|266.10.peg.2264 or fig|266.10.peg.4615

227. NAD kinase (dTTP), EC 2.7.1.23
   NAD + TTP <=> NADP + H+ + dTDP  (cytosol_0)
   Genes: fig|266.10.peg.4418

228. methionyl aminopeptidase
   H2O + gly-pro-L => Glycine + L-Proline  (cytosol_0)
   Genes: fig|266.10.peg.1175 or fig|266.10.peg.3290 or fig|266.10.peg.5311 or fig|266.10.peg.858 or fig|266.10.peg.3520 or fig|266.10.peg.2137 or fig|266.10.peg.2468

229. FACOAL150(anteiso), EC 6.2.1.3
   ATP + CoA + fa4 => PPi + AMP + fa4coa  (cytosol_0)
   Genes: fig|266.10.peg.4696 or fig|266.10.peg.4579 or fig|266.10.peg.4012 or fig|266.10.peg.2644 or fig|266.10.peg.2720 or fig|266.10.peg.3240 or fig|266.10.peg.4628 or fig|266.10.peg.4075 or fig|266.10.peg.3144

230. isotetradecanoyl-phosphatidate cytidylyltransferase, EC 2.7.7.41
   CTP + 1,2-diisotetradecanoyl-sn-glycerol 3-phosphate <=> PPi + H+ + CDP-1,2-diisotetradecanoylglycerol  (cytosol_0)
   Genes: fig|266.10.peg.3778 or fig|266.10.peg.2071

231. isotetradecanoyl-CDPdiacylglycerol-serine O-phosphatidyltransferase, EC 2.7.8.8
   L-Serine + CDP-1,2-diisotetradecanoylglycerol => CMP + 2 H+ + Diisotetradecanoylphosphatidylserine  (cytosol_0)
   Genes: fig|266.10.peg.4829

232. isotetradecanoyl-phosphatidylserine decarboxylase, EC 4.1.1.65
   2 H+ + Diisotetradecanoylphosphatidylserine <=> CO2 + Diisotetradecanoylphosphatidylethanolamine  (cytosol_0)
   Genes: fig|266.10.peg.4828

233. lactate oxidation, EC 1.1.2.3
   L-Lactate + Ubiquinone-8 => Pyruvate + Ubiquinol-8  (cytosol_0)
   Genes: fig|266.10.peg.1044 or fig|266.10.peg.4847 or fig|266.10.peg.685 or fig|266.10.peg.702

234. Biuret amidohydrolase, EC 3.5.1.84
   H2O + H+ + Biuret <=> CO2 + NH3 + Urea  (cytosol_0)
   Genes: fig|266.10.peg.4191 or fig|266.10.peg.4193 or fig|266.10.peg.4192

235. 1 4 diguanidinobutane amidinohydrolase, EC 3.5.3.20
   Urea + Agmatine <=> H2O + 1,4-Diguanidinobutane  (cytosol_0)
   Genes: fig|266.10.peg.1612 or fig|266.10.peg.4465 or fig|266.10.peg.3905 or fig|266.10.peg.4097

236. D ribose aldose ketose isomerase, EC 5.3.1.20
   D-Ribose <=> D-Ribulose  (cytosol_0)
   Genes: fig|266.10.peg.3839

237. 14-methyl-trans-pentadec-2-enoyl-ACP:NAD+ oxidoreductase (A-specific), EC 1.3.1.0
   NADH + H+ + 14-methyl-trans-pentadec-2-enoyl-ACP => NAD + 14-methyl-pentadecanoyl-ACP  (cytosol_0)
   Genes: fig|266.10.peg.3950 or fig|266.10.peg.813

238. Undecaprenyl-diphospho-N-acetylmuramoyl-(N-acetylglucosamine)-, EC 6.3.1.2
   ATP + NH3 + Undecaprenyl-diphospho-N-acetylmuramoyl-(N-acetylglucosamine)-L-alanyl-D-glutamyl-L-lysyl-D-alanyl-D-alanine => ADP + Phosphate + H+ + Undecaprenyl-diphospho-N-acetylmuramoyl-(N-acetylglucosamine)-L-alanyl-D-glutaminyl-L-lysyl-D-alanyl-D-alanine  (cytosol_0)
   Genes: fig|266.10.peg.3618

239. 10-methyl-trans-undec-2-enoyl-ACP:NAD+ oxidoreductase (A-specific), EC 1.3.1.0
   NADH + H+ + 10-methyl-trans-undec-2-enoyl-ACP => NAD + 10-methyl-undecanoyl-ACP  (cytosol_0)
   Genes: fig|266.10.peg.813 or fig|266.10.peg.3950

240. 6-methyl-trans-hept-2-enoyl-ACP:NAD+ oxidoreductase (A-specific), EC 1.3.1.0
   NADH + H+ + 6-methyl-trans-hept-2-enoyl-ACP => NAD + 6-methyl-heptanoyl-ACP  (cytosol_0)
   Genes: fig|266.10.peg.813 or fig|266.10.peg.3950

241. guanylate kinase (GMP:dATP)
   H+ + dATP + GMP <=> GDP + dADP  (cytosol_0)
   Genes: fig|266.10.peg.2007

242. rxn03282, EC 1.1.1.1
   NAD + 5beta-Cholestane-3alpha,7alpha,26-triol <=> NADH + H+ + 3alpha,7alpha-Dihydroxy-5beta-cholestan-26-al  (cytosol_0)
   Genes: fig|266.10.peg.2967 or fig|266.10.peg.3019 or fig|266.10.peg.158 or fig|266.10.peg.3258 or fig|266.10.peg.5147

243. acyl-CoA dehydrogenase (octanoyl-CoA)
   NADH + H+ + (2E)-Octenoyl-CoA => NAD + Octanoyl-CoA  (cytosol_0)
   Genes: fig|266.10.peg.3749

244. RNA transcription
   => RNA transcription  (cytosol_0)
   Genes: fig|266.10.peg.2288 and fig|266.10.peg.5334 and fig|266.10.peg.737 and unknown genes and fig|266.10.peg.1327 and unknown gene and fig|266.10.peg.5116 and unknown gene and fig|266.10.peg.829 and unknown gene and fig|266.10.peg.5336 and (fig|266.10.peg.1048 or fig|266.10.peg.4044)